One subsystem of NP_bin_63_pep (JianfengLiu1/Biohydrogen_GEMs_iMeta), a genome-scale metabolic model of an organism or community that the file does not name: 3 reactions and 2 genes.
The model file names no subsystems; reactions are grouped by the subsystem or pathway that their identifiers have in BiGG, VMH, KEGG or MetaCyc, so a group may be only a fragment of its pathway.

- 6-Phospho-D-gluconate -> 2-Dehydro-3-deoxy-D-gluconate 6-phosphate + H2O in the cytosol. 6-phosphogluconate dehydratase (EC 4.2.1.12), encoded by NP_bin_63_GM001689.
- 2-Dehydro-3-deoxy-D-gluconate 6-phosphate -> Glyceraldehyde 3-phosphate + Pyruvate in the cytosol. 2-dehydro-3-deoxy-phosphogluconate aldolase (EC 4.1.2.14, 4.1.2.55), no gene assigned.
- Alpha-D-Ribose 5-phosphate <-> D-Ribulose 5-phosphate in the cytosol. Ribose-5-phosphate isomerase (EC 5.3.1.6), encoded by NP_bin_63_GM000379.

Genes: NP_bin_63_GM001689, NP_bin_63_GM000379

Subsystem: Pentose phosphate pathway